Path2Models BMID000000141795: Selenocompound metabolism
Organism: Thermococcus gammatolerans (strain DSM 15229 / JCM 11827 / EJ3)
5 reactions and 3 genes.
The model assigns no subsystems; reactions are grouped by the KEGG pathway of their KEGG reaction, so a group may be only a fragment of its pathway. Arrows are two-way because the pipeline did not curate directions.

1. Hydrogen selenide:NADP+ oxidoreductase, EC 1.8.1.2, 1.8.1.9
   2 H(+) + 3 H2O + 3 NADP(+) + hydrogen selenide <=> 5 H(+) + selenous acid + 3 NADPH  (intracellular)
   Genes: trxB
   KEGG R03596

2. Selenomethionine:tRNAMet ligase (AMP-forming), EC 6.1.1.10
   diphosphate(3-) + AMP + Sem-tRNA(Met) <=> L-selenomethionine + ATP + tRNA(Met)  (intracellular)
   Genes: metG
   KEGG R04773

3. L-selenocysteine selenide-lyase (L-alanine-forming), EC 4.4.1.16
   H(+) + L-alanine zwitterion + an oxidized electron acceptor + hydrogen selenide <=> AH2 + L-selenocysteine zwitterion  (intracellular)
   Genes: TGAM_RS06640
   KEGG R03599

4. Se-methyl-L-selenocysteine methaneselenol-lyase (deaminating; pyruvate-forming), EC 4.4.1.16
   H2O + Se-methyl-L-selenocysteine zwitterion <=> NH4(+) + pyruvate + methylselenol  (intracellular)
   Genes: TGAM_RS06640
   KEGG R09366

5. methaneselenol:NADP+ oxidoreductase, EC 1.8.1.9
   2 H2O + 2 NADP(+) + methylselenol <=> 2 H(+) + Methylselenic acid + 2 NADPH  (intracellular)
   Genes: trxB
   KEGG R09372

Genes: trxB, metG, TGAM_RS06640